One subsystem of Roseibacterium-elongatum (paromita98/RECONSTRUCTION-OF-GENOME-SCALE-METABOLIC-MODEL), a genome-scale metabolic model of Roseicyclus elongatus: 3 reactions.

1. rxn03721, EC 3.1.8.1
   H2O + DNTP ⇌ H+ + PNP + DETP  (cytosol)

2. rxn03837, EC 3.1.8.1
   H2O + Paraoxon ⇌ H+ + PNP + Diethylphosphoric acid  (cytosol)

3. rxn11584, EC 3.1.8.1
   H2O + Aryl dialkyl phosphate ⇌ H+ + Phenol + Dialkyl phosphate  (cytosol)

Subsystem: parathion degradation